One subsystem of EMBL GEMs Prevotella dentalis DSM 3688, a genome-scale metabolic model of Prevotella dentalis DSM 3688: 17 reactions and 23 genes.
The model file names no subsystems; reactions are grouped by the subsystem or pathway that their identifiers have in BiGG, VMH, KEGG or MetaCyc, so a group may be only a fragment of its pathway.

reaction | equation | compartment | EC | gene rule | PMID
Enolase | D-Glycerate 2-phosphate <=> H2O + Phosphoenolpyruvate | cytosol | 4.2.1.11 | WP_015298439.1 | -
Pyruvate kinase | ADP + H+ + Phosphoenolpyruvate => ATP + Pyruvate | cytosol | 2.7.1.40 | WP_005845351.1 or WP_005847640.1 | -
Glucose 6 phosphate isomerase | Beta D glucose 6 phosphate <=> D-Fructose 6-phosphate | cytosol | 5.3.1.9 | - | -
Phosphofructokinase | ATP + D-Fructose 6-phosphate => ADP + D-Fructose 1,6-bisphosphate + H+ | cytosol | 2.7.1.11 | WP_005845966.1 | -
Fructose-bisphosphate aldolase | D-Fructose 1,6-bisphosphate <=> Dihydroxyacetone phosphate + Glyceraldehyde 3-phosphate | cytosol | 4.1.2.13 | WP_005844069.1 | -
Triose-phosphate isomerase | Dihydroxyacetone phosphate <=> Glyceraldehyde 3-phosphate | cytosol | 5.3.1.1 | WP_005843826.1 | -
Glyceraldehyde-3-phosphate dehydrogenase | Glyceraldehyde 3-phosphate + NAD+ + Phosphate <=> 3-Phospho-D-glyceroyl phosphate + H+ + NADH | cytosol | 1.2.1.59 | WP_005847286.1 | -
Phosphoglycerate kinase | 3-Phospho-D-glycerate + ATP <=> 3-Phospho-D-glyceroyl phosphate + ADP | cytosol | 2.7.2.3 | WP_005843826.1 | -
Fructose-bisphosphatase | D-Fructose 1,6-bisphosphate + H2O => D-Fructose 6-phosphate + Phosphate | cytosol | 3.1.3.11 | WP_005843454.1 | -
Phosphofructokinase (ppi-dependent | D-Fructose 6-phosphate + Diphosphate => D-Fructose 1,6-bisphosphate + H+ + Phosphate | cytosol | 2.7.1.90 | WP_005846772.1 | -
Glucose-6-phosphate isomerase | D-Glucose 6-phosphate <=> D-Fructose 6-phosphate | cytosol | 5.3.1.9 | WP_005846107.1 | -
Glycine-cleavage complex | NAD+ + Dihydrolipolprotein => H+ + NADH + Lipoylprotein | cytosol | 1.8.1.4 | WP_005846886.1 or (WP_005846880.1 and WP_005846882.1 and WP_005846884.1 and WP_005846886.1) | -
Hexokinase (D-glucose:ATP) | ATP + D-Glucose => ADP + D-Glucose 6-phosphate + H+ | cytosol | 2.7.1.2 | WP_005847081.1 or WP_015298570.1 | -
Phosphoglycerate mutase | D-Glycerate 2-phosphate <=> 3-Phospho-D-glycerate | cytosol | 5.4.2.12 | WP_005843929.1 or WP_005845709.1 or WP_005847629.1 | -
Glycogen phosphorylase | Glycogen + Phosphate => D-Glucose 1-phosphate | cytosol | - | WP_005843840.1 or WP_005847292.1 | -
Glucose-1-phosphate adenylyltransferase | ATP + D-Glucose 1-phosphate + H+ => ADPglucose + Diphosphate | cytosol | 2.7.7.27 | - | -
Glycogen synthase (ADPGlc) | ADPglucose => ADP + Glycogen + H+ | cytosol | 2.4.1.21 | WP_005846139.1 or WP_005847350.1 | -

Subsystem: Glycolysis / Gluconeogenesis